Path2Models BMID000000140299: genome-scale metabolic model of Legionella pneumophila (strain Corby)
Generated automatically from KEGG and MetaCyc with the SuBliMinaL Toolbox for the Path2Models project (PMID 24180668). The file also holds 1011 placeholder transport steps without genes, one for each metabolite, which are not listed.

The model has 952 reactions, 1964 metabolites and 506 genes. Metabolites by compartment: intracellular 966, extracellular 965, biomass 33.
The model assigns no subsystems; reactions are grouped by the KEGG pathway of their KEGG reaction, so a group may be only a fragment of its pathway. Arrows are two-way because the pipeline did not curate directions.

Subsystems (reactions, genes):
- Purine metabolism: 78, 58
- Pyrimidine metabolism: 72, 43
- Fatty acid biosynthesis: 44, 21
- Arginine and proline metabolism: 40, 29
- Fatty acid degradation: 38, 15
- Glycolysis / Gluconeogenesis: 37, 27
- Pyruvate metabolism: 33, 38
- Alanine, aspartate and glutamate metabolism: 29, 23
- Valine, leucine and isoleucine degradation: 28, 25
- Phenylalanine, tyrosine and tryptophan biosynthesis: 27, 21
- Citrate cycle (TCA cycle): 26, 25
- Carbon fixation pathways in prokaryotes: 26, 43
- Fatty acid elongation: 25, 9
- Aminoacyl-tRNA biosynthesis: 24, 27
- Butanoate metabolism: 23, 32
- Folate biosynthesis: 23, 11
- Amino sugar and nucleotide sugar metabolism: 21, 14
- One carbon pool by folate: 21, 10
- Methane metabolism: 20, 22
- Propanoate metabolism: 20, 18
- Ubiquinone and other terpenoid-quinone biosynthesis: 20, 12
- Carbon fixation in photosynthetic organisms: 19, 15
- Glycine, serine and threonine metabolism: 19, 19
- Reactions with no subsystem: 19, 28
- Pentose phosphate pathway: 18, 14
- Histidine metabolism: 17, 17
- Biotin metabolism: 17, 15
- Lipopolysaccharide biosynthesis: 16, 19
- Glyoxylate and dicarboxylate metabolism: 15, 20
- Glycerophospholipid metabolism: 15, 15
- Pantothenate and CoA biosynthesis: 15, 9
- Nicotinate and nicotinamide metabolism: 15, 13
- Porphyrin and chlorophyll metabolism: 15, 14
- Phenylalanine metabolism: 14, 15
- Tryptophan metabolism: 13, 16
- Tyrosine metabolism: 13, 11
- Nitrogen metabolism: 13, 15
- Cysteine and methionine metabolism: 13, 9
- Peptidoglycan biosynthesis: 13, 10
- Lysine biosynthesis: 12, 10
- Geraniol degradation: 12, 7
- Fructose and mannose metabolism: 11, 6
- Inositol phosphate metabolism: 11, 7
- Glutathione metabolism: 11, 12
- Biosynthesis of unsaturated fatty acids: 10, 14
- Terpenoid backbone biosynthesis: 10, 9
- beta-Alanine metabolism: 10, 7
- Thiamine metabolism: 10, 6
- Riboflavin metabolism: 10, 6
- Vitamin B6 metabolism: 10, 7
- Lysine degradation: 9, 12
- Naphthalene degradation: 9, 3
- Benzoate degradation: 7, 9
- Aminobenzoate degradation: 7, 8
- Cyanoamino acid metabolism: 7, 6
- D-Glutamine and D-glutamate metabolism: 7, 10
- Valine, leucine and isoleucine biosynthesis: 7, 1
- Streptomycin biosynthesis: 7, 7
- Starch and sucrose metabolism: 6, 6
- Galactose metabolism: 6, 2
- Styrene degradation: 6, 6
- Chlorocyclohexane and chlorobenzene degradation: 6, 1
- Selenocompound metabolism: 6, 4
- Chloroalkane and chloroalkene degradation: 6, 3
- Tropane, piperidine and pyridine alkaloid biosynthesis: 5, 5
- Glycerolipid metabolism: 5, 5
- Limonene and pinene degradation: 5, 4
- Ascorbate and aldarate metabolism: 4, 2
- Synthesis and degradation of ketone bodies: 4, 5
- Taurine and hypotaurine metabolism: 4, 7
- Polyketide sugar unit biosynthesis: 4, 4
- Lipoic acid metabolism: 4, 2
- Isoquinoline alkaloid biosynthesis: 3, 4
- D-Arginine and D-ornithine metabolism: 3, 1
- D-Alanine metabolism: 3, 3
- alpha-Linolenic acid metabolism: 3, 1
- Toluene degradation: 3, 2
- Polycyclic aromatic hydrocarbon degradation: 3, 1
- Glucosinolate biosynthesis: 3, 1
- Phenylpropanoid biosynthesis: 3, 2
- Pentose and glucuronate interconversions: 2, 2
- Xylene degradation: 2, 1
- Caprolactam degradation: 2, 2
- Bisphenol degradation: 2, 2
- Fluorobenzoate degradation: 2, 1
- Primary bile acid biosynthesis: 2, 1
- Retinol metabolism: 2, 1
- Sulfur metabolism: 1, 1
- Novobiocin biosynthesis: 1, 3
- Dioxin degradation: 1, 1
- C5-Branched dibasic acid metabolism: 1, 1
- Benzoxazinoid biosynthesis: 1, 1
- Butirosin and neomycin biosynthesis: 1, 1
- Biosynthesis of vancomycin group antibiotics: 1, 1
- Tetracycline biosynthesis: 1, 4
- Aflatoxin biosynthesis: 1, 4
- Arachidonic acid metabolism: 1, 1
- Zeatin biosynthesis: 1, 1
- Penicillin and cephalosporin biosynthesis: 1, 2
- Biosynthesis of ansamycins: 1, 1
- Phosphonate and phosphinate metabolism: 1, 1
- Ethylbenzene degradation: 1, 1

Biomass reaction BIOMASS_REACTION: glycine + L-tyrosine zwitterion + L-aspartate(1-) + L-lysinium(1+) + L-threonine zwitterion + L-isoleucine zwitterion + L-leucine zwitterion + L-valine zwitterion + L-argininium(1+) + L-asparagine zwitterion + glutamate(1-) + L-glutamine zwitterion + L-proline + L-histidine zwitterion + L-alanine zwitterion + L-serine + L-cysteine zwitterion + L-methionine zwitterion + L-phenylalanine + L-tryptophan zwitterion + AMP + GMP(3-) + CMP + UMP(2-) + dAMP + dGMP(2-) + dCMP(2-) + dTMP + glycogen + ATP => ADP + phosphate + biomass